MegaModel for ASV00053 from 10 GCFs (ModelSEED/ProjectNotebooks): Peptidoglycan Metabolism
Organism: an organism or community that the file does not name
4 reactions and 5 genes.
The model file names no subsystems; reactions are grouped by the subsystem or pathway that their identifiers have in BiGG, VMH, KEGG or MetaCyc, so a group may be only a fragment of its pathway.

1. glutamine synthetase (uaaAgld), EC 6.3.1.2
   Undecaprenyl-diphospho-N-acetylmuramoyl-(N-acetylglucosamine)-L-alanyl-D-glutamyl-L-lysyl-D-alanyl-D-alanine + ATP + Ammonium => Undecaprenyl-diphospho-N-acetylmuramoyl-(N-acetylglucosamine)-L-alanyl-D-glutaminyl-L-lysyl-D-alanyl-D-alanine + ADP + proton + hydrogenphosphate  (cytosol)
   Genes: SPAF_RS09300

2. phospho-N-acetylmuramoyl-pentapeptide-transferase (gamma-glutamate), EC 2.7.8.13
   UDP-N-acetylmuramoyl-L-alanyl-gamma-D-glutamyl-L-lysyl-D-alanyl-D-alanine + Undecaprenyl phosphate => Undecaprenyl-diphospho-N-acetylmuramoyl-L-alanyl-gamma-D-glutamyl-L-lysyl-D-alanyl-D-alanine + UMP  (cytosol)
   Genes: WP_014712720.1 or SPAF_RS01120

3. UDP-N-acetylglucosamine-N-acetylmuramyl-(pentapeptide)pyrophosphoryl-undecaprenol N-acetylglucosamine transferase, EC 2.4.1.227
   Undecaprenyl-diphospho-N-acetylmuramoyl-L-alanyl-gamma-D-glutamyl-L-lysyl-D-alanyl-D-alanine + UDP-N-acetyl-alpha-D-glucosamine(2-) => proton + Undecaprenyl-diphospho-N-acetylmuramoyl-(N-acetylglucosamine)-L-alanyl-gamma-D-glutamyl-L-lysyl-D-alanyl-D-alanine + UDP  (cytosol)
   Genes: SPAF_RS03145 or WP_014712979.1

4. glutamine synthetase (uaaGgla), EC 6.3.1.2
   Undecaprenyl-diphospho-N-acetylmuramoyl-(N-acetylglucosamine)-L-alanyl-gamma-D-glutamyl-L-lysyl-D-alanyl-D-alanine + ATP + Ammonium => Undecaprenyl-diphospho-N-acetylmuramoyl-(N-acetylglucosamine)-L-alanyl-D-isoglutaminyl-L-lysyl-D-alanyl-D-alanine + ADP + proton + hydrogenphosphate  (cytosol)
   Genes: SPAF_RS09300